One subsystem of filtered-Reactions.tbl (DriesClose/Validation-PaRMMoSaHN), a genome-scale metabolic model of an organism or community that the file does not name: 3 reactions and 6 genes.

reaction | equation | compartment | EC | gene rule | PMID
1-Deoxy-D-xylulose-5-phosphate pyruvate-lyase (carboxylating) | H+ + Pyruvate + Glyceraldehyde3-phosphate -> CO2 + 1-deoxy-D-xylulose5-phosphate | cytosol | 2.2.1.7, 4.1.3.37 | KDHFCO_03955 or KDHFCO_05335 or KDHFCO_05340 | -
RXN-9787 | L-Cysteine + a [ThiI sulfur-carrier protein]-L-cysteine -> L-Alanine + a ThiI persulfide | cytosol | 2.8.1.7 | KDHFCO_02625 or KDHFCO_10230 or KDHFCO_10595 | -
RXN-9788 | 2 Reducedferredoxin + a ThiI persulfide + Adenylated-ThiS-Proteins -> AMP + 2 Oxidizedferredoxin + a [ThiI sulfur-carrier protein]-L-cysteine + C-terminal Gly-NH-CH(2)-C(O)SH residue | cytosol | 2.8.1.7 | KDHFCO_02625 or KDHFCO_10230 or KDHFCO_10595 | -

Subsystem: thiazole component of thiamine diphosphate biosynthesis II